895 (emmaatlls/git_repository_emma): Lipid Metabolism
Organism: an organism or community that the file does not name
4 reactions and 2 genes.
The model file names no subsystems; reactions are grouped by the subsystem or pathway that their identifiers have in BiGG, VMH, KEGG or MetaCyc, so a group may be only a fragment of its pathway.

1. 3R-3-Hydroxybutanoyl-acyl-carrier-protein hydro-lyase
   R-3-Hydroxybutanoyl-acyl-carrier protein <-> But-2-enoyl-[acyl-carrier protein] + H2O  (cytosol)

2. 3R-3-Hydroxybutanoyl-acyl-carrier protein NADP oxidoreductase
   NADP+ + R-3-Hydroxybutanoyl-acyl-carrier protein <-> Acetoacetyl-ACP + H+ + NADPH  (cytosol)
   Genes: OKGECE_03205

3. Glycerate kinase
   ATP + (R)-Glycerate -> 3-Phospho-D-glycerate + ADP + H+  (cytosol)

4. Glycerol kinase (reversible)
   ATP + Glycerol -> ADP + Glycerol 3-phosphate + H+  (cytosol)
   Genes: OKGECE_02792

Genes: OKGECE_03205, OKGECE_02792